Nitrogen metabolism in Escherichia coli O104 H4 str 11 4632 C1
Subsystem of AGORA2 Escherichia coli O104 H4 str 11 4632 C1, a genome-scale metabolic model of Escherichia coli O104 H4 str 11 4632 C1, version 2.01. It holds 7 reactions and 6 genes.

1. carbamate hydro-lyase, EC 4.2.1.104
   Cyanate + Water => Carbamate  (cytosol)
   Genes: WP_000616241.1 or EUKG_RS15455
   MetaNetX MNXR17227

2. carbamate hydro-lyase, EC 4.2.1.104
   Carbamate + 2 proton <=> Carbon dioxide + Ammonium  (cytosol)
   Genes: WP_000616241.1 or EUKG_RS15455
   MetaNetX MNXR81877

3. Cyanate C-N-lyase
   Cyanate + proton + Bicarbonate <=> Carbamate + Carbon dioxide  (cytosol)
   Genes: EUKG_RS15455 or WP_000616241.1

4. NADH:hydroxylamine oxidoreductase
   Water + Nicotinamide adenine dinucleotide + Ammonium <=> 2 proton + Hydroxylamine + Nicotinamide adenine dinucleotide - reduced  (cytosol)
   Genes: EUKG_RS12720 or WP_000458817.1

5. nitric oxide dioxygenase, EC 1.14.12.17
   Nicotinamide adenine dinucleotide - reduced + 2 Nitric oxide + 2 O2 => proton + Nicotinamide adenine dinucleotide + 2 Nitrate  (cytosol)
   Genes: 1068617.3.4716_88.peg
   MetaNetX MNXR3849

6. nitric oxide dioxygenase, EC 1.14.12.17
   Nicotinamide adenine dinucleotide phosphate - reduced + 2 Nitric oxide + 2 O2 => proton + Nicotinamide adenine dinucleotide phosphate + 2 Nitrate  (cytosol)
   Genes: 1068617.3.4716_88.peg
   MetaNetX MNXR3850

7. Ureidoglycolate hydrolase, EC 3.5.3.19
   Water + 2 proton + (-)-Ureidoglycolate => Carbon dioxide + glyoxylate + 2 Ammonium  (cytosol)
   Genes: EUKG_RS14675
   MetaNetX MNXR84388